# Novobiocin biosynthesis - Corynebacterium ulcerans 210932
KEGG pathway cun00401
Organism: Corynebacterium ulcerans 210932 (Prokaryotes > Bacteria > Actinomycetota > Corynebacterium)
Derived from the reference map by orthology, which does not show that the pathway is active here.
Class: Metabolism > Biosynthesis of other secondary metabolites

[Reactions]
  L-Tyrosine <=> 3-(4-Hydroxyphenyl)pyruvate. L-Tyrosine + 2-Oxoglutarate <=> 3-(4-Hydroxyphenyl)pyruvate + L-Glutamate (R00734, EC 2.6.1.9). Catalysed by histidinol-phosphate aminotransferase: hisC (Cul210932_1549), cobC (Cul210932_1664), pat (Cul210932_0172).
  Prephenate => 3-(4-Hydroxyphenyl)pyruvate. Prephenate + NAD+ <=> 3-(4-Hydroxyphenyl)pyruvate + CO2 + NADH + H+ (R01728, EC 1.3.1.12). Catalysed by prephenate dehydrogenase: tyrA (Cul210932_0192).
